One subsystem of HOT1A3_Genbank_annotations_parsed_by_Pathway_Tools_gapfill_model_SEED_model (wosnat/HOT1A3-model), a genome-scale metabolic model of an organism or community that the file does not name: 5 reactions and 4 genes.
The model file names no subsystems; reactions are grouped by the subsystem or pathway that their identifiers have in BiGG, VMH, KEGG or MetaCyc, so a group may be only a fragment of its pathway.

- 1-deoxy-D-xylulose5-phosphate + 3-Amino-2-oxopropyl phosphate -> 2 H2O + Phosphate + H+ + Pyridoxine phosphate in the cytosol_0. pyridoxine 5'-phosphate synthase (EC 2.6.99.2), encoded by ACZ81_RS03545.
- O2 + Pyridoxine phosphate -> Pyridoxal phosphate + H2O2 in the cytosol_0. Pyridoxine 5-phosphate:oxygen oxidoreductase (deaminating) (EC 1.4.3.5), encoded by ACZ81_RS13095.
- H2O + NAD + D-Erythrose4-phosphate -> NADH + 2 H+ + 4-Phosphoerythronate in the cytosol_0. D-erythrose 4-phosphate:NAD+ oxidoreductase (EC 1.2.1.72), encoded by ACZ81_RS03940.
- NAD + 4-Phosphoerythronate <-> NADH + H+ + 2-Oxo-3-hydroxy-4-phosphobutanoate in the cytosol_0. 4-phospho-D-erythronate:NAD+ 2-oxidoreductase (EC 1.1.1.290), encoded by ACZ81_RS12310.
- H2O + O2 + Pyridoxamine phosphate -> NH3 + Pyridoxal phosphate + H2O2 in the cytosol_0. Pyridoxamine-5'-phosphate:oxygen oxidoreductase (deaminating) (EC 1.4.3.5), encoded by ACZ81_RS13095.

Subsystem: Vitamin B6 metabolism